One subsystem of GCF_900114575.1 (pascalaldo/bigg_models_data), a genome-scale metabolic model of an organism or community that the file does not name: 3 reactions and 5 genes.
The model file names no subsystems; reactions are grouped by the subsystem or pathway that their identifiers have in BiGG, VMH, KEGG or MetaCyc, so a group may be only a fragment of its pathway.

1. Acid phosphatase (FMN), EC 3.1.3.102, 3.1.3.2
   FMN C17H19N4O9P + H2O → Phosphate + Riboflavin C17H20N4O6  (cytosol)
   Genes: CLOINNGCF_900114575_00240 or CLOINNGCF_900114575_04230 or CLOINNGCF_900114575_05890

2. GTP cyclohydrolase II
   GTP + 3 H2O → 2 5 Diamino 6 hydroxy 4 5 phosphoribosylamino pyrimidine + Formate + 2 H+ + Diphosphate  (cytosol)
   Genes: CLOINNGCF_900114575_15545

3. Diaminohydroxyphosphoribosylaminopyrimidine deaminase
   2 5 Diamino 6 hydroxy 4 5 phosphoribosylamino pyrimidine + H2O + H+ → 5-Amino-6-(5'-phosphoribosylamino)uracil + Ammonium  (cytosol)
   Genes: CLOINNGCF_900114575_15555

Genes: CLOINNGCF_900114575_00240, CLOINNGCF_900114575_04230, CLOINNGCF_900114575_05890, CLOINNGCF_900114575_15555, CLOINNGCF_900114575_15545

Subsystem: Riboflavin metabolism